Propanoate Metabolism (PW462963)

Organism: Bacteroides pyogenes DSM 20611 = JCM 6294
Category: Metabolic
Propagated by homology from PW000940

Summary:
Starting from L-threonine, this compound is deaminated through a threonine deaminase resulting in a hydrogen ion, a water molecule and a (2z)-2-aminobut-2-enoate. The latter compound then isomerizes to a 2-iminobutanoate, This compound then reacts spontaneously with hydrogen ion and a water molecule resulting in a ammonium and a 2-Ketobutyric acid. The latter compound interacts with CoA through a pyruvate formate-lyase / 2-ketobutyrate formate-lyase resulting in a formic acid and a propionyl-CoA. Propionyl-CoA can then be processed either into a 2-methylcitric acid or into a propanoyl phosphate. Propionyl-CoA interacts with oxalacetic acid and a water molecule through a 2-methylcitrate synthase resulting in a hydrogen ion, a CoA and a 2-Methylcitric acid.The latter compound is dehydrated through a 2-methylcitrate dehydratase resulting in a water molecule and cis-2-methylaconitate. The latter compound is then dehydrated by a bifunctional aconitate hydratase 2 and 2-methylisocitrate dehydratase resulting in a water molecule and methylisocitric acid. The latter compound is then processed by 2-methylisocitrate lyase resulting in a release of succinic acid and pyruvic acid. Succinic acid can then interact with a propionyl-CoA through a propionyl-CoA:succinate CoA transferase resulting in a propionic acid and a succinyl CoA. Succinyl-CoA is then isomerized through a methylmalonyl-CoA mutase resulting in a methylmalonyl-CoA. This compound is then decarboxylated through a methylmalonyl-CoA decarboxylase resulting in a release of Carbon dioxide and Propionyl-CoA. Propionyl-CoA interacts with a phosphate through a phosphate acetyltransferase / phosphate propionyltransferase resulting in a CoA and a propanoyl phosphate. Propionyl-CoA can react with a phosphate through a phosphate acetyltransferase / phosphate propionyltransferase resulting in a CoA and a propanoyl phosphate. The latter compound is then dephosphorylated through a ADP driven acetate kinase/propionate kinase protein complex resulting in an ATP and Propionic acid. Propionic acid can be processed by a reaction with CoA through a ATP-driven propionyl-CoA synthetase resulting in a pyrophosphate, an AMP and a propionyl-CoA.